Pentose and glucuronate interconversions in Paucilactobacillus hokkaidonensis JCM 18461
Subsystem of KBase model GCF_000829395.1, a genome-scale metabolic model of Paucilactobacillus hokkaidonensis JCM 18461. It holds 12 reactions and 16 genes.
The model file names no subsystems; reactions are grouped by the subsystem or pathway that their identifiers have in BiGG, VMH, KEGG or MetaCyc, so a group may be only a fragment of its pathway.

- ATP + D-Ribulose <=> ADP + H+ + D-Ribulose5-phosphate in the cytosol. ATP:D-ribulose 5-phosphotransferase (EC 2.7.1.16, 2.7.1.47), encoded by LOOC260_RS09940.
- Xylose <=> D-Lyxulose in the cytosol. D-xylose aldose-ketose-isomerase (EC 5.3.1.5), encoded by LOOC260_RS09275.
- ATP + D-Lyxulose <=> ADP + H+ + D-Xylulose5-phosphate in the cytosol. ATP:D-xylulose 5-phosphotransferase (EC 2.7.1.17), encoded by LOOC260_RS09270 and LOOC260_RS10500.
- L-ribulose-5-phosphate <=> D-Xylulose5-phosphate in the cytosol. L-ribulose-5-phosphate 4-epimerase (EC 5.1.3.4), encoded by LOOC260_RS09935.
- UTP + Glucose-1-phosphate <=> PPi + UDP-glucose in the cytosol. UTP:alpha-D-glucose-1-phosphate uridylyltransferase (EC 2.7.7.9), encoded by LOOC260_RS08220.
- D-Galacturonate <=> D-Tagaturonate in the cytosol. D-Galacturonate aldose-ketose-isomerase (EC 5.3.1.12), encoded by LOOC260_RS10155 and LOOC260_RS00860.
- NAD + D-Mannonate <=> NADH + H+ + D-Fructuronate in the cytosol. D-Mannonate:NAD+ 5-oxidoreductase (EC 1.1.1.57), encoded by LOOC260_RS10110.
- Glucuronate <=> D-Fructuronate in the cytosol. D-glucuronate aldose-ketose-isomerase (EC 5.3.1.12), encoded by LOOC260_RS10155 and LOOC260_RS00860.
- NADP + L-Lyxitol <=> NADPH + H+ + L-Arabinose in the cytosol. L-Arabitol:NADP+ 1-oxidoreductase (EC 1.1.1.21), encoded by LOOC260_RS02275 and LOOC260_RS10715 and LOOC260_RS09925 and LOOC260_RS03760 and LOOC260_RS05335.
- L-Arabinose <=> L-Ribulose in the cytosol. L-Arabinose aldose-ketose-isomerase (EC 5.3.1.4), encoded by LOOC260_RS09910.
- ATP + L-Ribulose <=> ADP + H+ + L-ribulose-5-phosphate in the cytosol. ATP:L-ribulose 5-phosphotransferase (EC 2.7.1.16), encoded by LOOC260_RS09940.
- D-Mannonate => H2O + 2-keto-3-deoxygluconate in the cytosol. D-mannonate hydro-lyase (EC 4.2.1.8), encoded by LOOC260_RS03715.

Genes: LOOC260_RS09270, LOOC260_RS10500, LOOC260_RS09935, LOOC260_RS09940, LOOC260_RS09910, LOOC260_RS09275, LOOC260_RS08220, LOOC260_RS10155, LOOC260_RS00860, LOOC260_RS10110, LOOC260_RS02275, LOOC260_RS10715, LOOC260_RS09925, LOOC260_RS03760, LOOC260_RS05335, LOOC260_RS03715